Lactobacillus saerimneri DSM 16049 (Tjmoutinho/Lactobacillus): Terpenoid backbone biosynthesis
Organism: Ligilactobacillus saerimneri DSM 16049
9 reactions and 8 genes.
The model file names no subsystems; reactions are grouped by the subsystem or pathway that their identifiers have in BiGG, VMH, KEGG or MetaCyc, so a group may be only a fragment of its pathway.

1. ATP:(R)-mevalonate 5-phosphotransferase, EC 2.7.1.36
   ATP + Mevalonic acid <=> ADP + H+ + 5-phosphomevalonate  (cytosol)
   Genes: 1122153_._5_._peg_._176 or 1122153_._5_._peg_._1709

2. ATP:(R)-5-phosphomevalonate phosphotransferase, EC 2.7.4.2
   ATP + H+ + 5-phosphomevalonate <=> ADP + 5-diphosphomevalonate  (cytosol)
   Genes: 1122153_._5_._peg_._174

3. ATP:(R)-5-diphosphomevalonate carboxy-lyase (adding ATP; isopentenyl-diphosphate-forming), EC 4.1.1.33
   ATP + 5-diphosphomevalonate => ADP + Phosphate + CO2 + Isopentenyldiphosphate  (cytosol)
   Genes: 1122153_._5_._peg_._175

4. Isopentenyl-diphosphate delta3-delta2-isomerase, EC 5.3.3.2
   Isopentenyldiphosphate <=> DMAPP  (cytosol)
   Genes: 1122153_._5_._peg_._173

5. Dimethylallyl-diphosphate:isopentenyl-diphosphate, EC 2.5.1.1
   Isopentenyldiphosphate + DMAPP => PPi + H+ + Geranyldiphosphate  (cytosol)
   Genes: 1122153_._5_._peg_._143

6. Geranyl-diphosphate:isopentenyl-diphosphate geranyltrans-transferase, EC 2.5.1.10
   Isopentenyldiphosphate + Geranyldiphosphate => PPi + H+ + Farnesyldiphosphate  (cytosol)
   Genes: 1122153_._5_._peg_._143 or 1122153_._5_._peg_._143

7. Undecaprenyl diphosphate synthase, EC 2.5.1.31
   8 Isopentenyldiphosphate + Farnesyldiphosphate <=> 8 PPi + 8 H+ + Bactoprenyl diphosphate  (cytosol)
   Genes: 1122153_._5_._peg_._122

8. (2E,6E)-farnesyl-diphosphate:isopentenyl-diphosphate farnesyltranstransferase (adding 3 isopentenyl units), EC 2.5.1.83
   3 Isopentenyldiphosphate + Farnesyldiphosphate => 3 PPi + 3 H+ + all-trans-Hexaprenyl diphosphate  (cytosol)

9. (R)-Mevalonate:NAD+ oxidoreductase (CoA-acetylating), EC 1.1.1.88
   2 NAD + CoA + Mevalonic acid <=> 2 NADH + 2 H+ + HMG-CoA  (cytosol)
   Genes: 1122153_._5_._peg_._725